One subsystem of 263.91 (emmamglass/Bacterial_Pathogens_GENRE_Database), a genome-scale metabolic model of Francisella tularensis: 9 reactions and 12 genes.
The model file names no subsystems; reactions are grouped by the subsystem or pathway that their identifiers have in BiGG, VMH, KEGG or MetaCyc, so a group may be only a fragment of its pathway.
Gene identifiers with a prefix, such as ftl:FTL_0387, appear to be sequence matches in KEGG and can belong to other species.

1. Phenylalanine Transaminase, EC 2.6.1.1, 2.6.1.5, 2.6.1.57
   L-Glutamate + Phenylpyruvate <-> 2-Oxoglutarate + L-Phenylalanine  (cytosol)
   Genes: ftl:FTL_0387 or fto:X557_04210

2. L-Phenylalanine:Oxygen Oxidoreductase (Decarboxylating), EC 1.11.1.21, 1.11.1.7, 1.13.12.9
   O2 + L-Phenylalanine -> H2O + CO2 + 2-Phenylacetamide  (cytosol)
   Genes: fth:FTH_1458

3. 2-phenylacetamide amidohydrolase, EC 3.5.1.4
   2-Phenylacetamide + H2O + H+ <-> PACT + NH3  (cytosol)
   Genes: vei:Veis_0353 or lagg:B0E33_10030

4. Caffeoyl-CoA O-methyltransferase, EC 2.1.1.104
   Caffeoyl-CoA + S-Adenosyl-L-methionine <-> Feruloyl-CoA + S-Adenosyl-homocysteine + H+  (cytosol)
   Genes: frt:F7308_1931 or ftt:FTV_0579

5. Succinyl-CoA:acetyl-CoA C-acyltransferase, EC 2.3.1.-, 2.3.1.16, 2.3.1.174
   Acetyl-CoA + Succinyl-CoA <-> 3-Oxoadipyl-CoA + CoA  (cytosol)
   Genes: fto:X557_03100

6. Phenylacetyl-Coa:Oxygen Oxidoreductase (1,2-Epoxidizing), EC 1.14.13.149
   Phenylacetyl-CoA + NADPH + O2 + H+ -> 2-(1,2-Epoxy-1,2-dihydrophenyl)acetyl-CoA + H2O + NADP  (cytosol)
   Genes: bcoh:BC6307_11075

7. N-Benzoylglycine amidohydrolase, EC 3.5.1.32
   Hippurate + H2O <-> Benzoate + Glycine  (cytosol)
   Genes: rtr:RTCIAT899_PC06720

8. Phenylglyoxylate:Nad+ Oxidoreductase (Coa Benzoylating), EC 1.2.1.58
   Benzoylformate + NAD + CoA <-> NADH + CO2 + Benzoyl-CoA  (cytosol)
   Genes: tak:Tharo_1291

9. 2,3-Dehydroadipyl-Coa Hydratase, EC 4.2.1.17
   (3S)-3-Hydroxyadipyl-CoA <-> 5-Carboxy-2-pentenoyl-CoA + H2O  (cytosol)
   Genes: dex:HWD60_13890

Genes: ftl:FTL_0387, fto:X557_04210, frt:F7308_1931, ftt:FTV_0579, fto:X557_03100, bcoh:BC6307_11075, rtr:RTCIAT899_PC06720, vei:Veis_0353, lagg:B0E33_10030, fth:FTH_1458, tak:Tharo_1291, dex:HWD60_13890

Subsystem: Phenylalanine metabolism